One subsystem of 1235997.0 (lanl/friendlyNets), a genome-scale metabolic model of Hydrobacter penzbergensis: 18 reactions and 15 genes.
The model file names no subsystems; reactions are grouped by the subsystem or pathway that their identifiers have in BiGG, VMH, KEGG or MetaCyc, so a group may be only a fragment of its pathway.

1. ATP:D-ribulose 5-phosphotransferase, EC 2.7.1.16, 2.7.1.47
   D-Ribulose + ATP => ADP + H+ + D-Ribulose5-phosphate  (cytosol)
   Genes: SDX11967.1

2. 5-Dehydro-4-deoxy-D-glucuronate ketol-isomerase, EC 5.3.1.17
   5-Dehydro-4-deoxy-D-glucuronate <=> 2,5-Diketo-3-deoxy-D-gluconate  (cytosol)
   Genes: SDX21551.1

3. L-Arabinose aldose-ketose-isomerase, EC 5.3.1.4
   L-Arabinose <=> L-Ribulose  (cytosol)
   Genes: SDX12070.1

4. ATP:L-ribulose 5-phosphotransferase, EC 2.7.1.16
   ATP + L-Ribulose => ADP + H+ + L-ribulose-5-phosphate  (cytosol)
   Genes: SDX11967.1

5. L-ribulose-5-phosphate 4-epimerase, EC 5.1.3.4
   L-ribulose-5-phosphate <=> D-Xylulose5-phosphate  (cytosol)
   Genes: SDX12002.1

6. D-xylose aldose-ketose-isomerase, EC 5.3.1.5
   Xylose <=> D-Lyxulose  (cytosol)
   Genes: SDW39610.1

7. ATP:D-xylulose 5-phosphotransferase, EC 2.7.1.17
   D-Lyxulose + ATP => D-Xylulose5-phosphate + ADP + H+  (cytosol)
   Genes: SDW39659.1

8. D-Galacturonate aldose-ketose-isomerase, EC 5.3.1.12
   D-Galacturonate <=> D-Tagaturonate  (cytosol)
   Genes: SDW38246.1

9. D-Altronate:NAD+ 3-oxidoreductase, EC 1.1.1.58
   D-Altronate + NAD <=> NADH + H+ + D-Tagaturonate  (cytosol)
   Genes: SDW38287.1

10. D-Galacturonate aldose-ketose-isomerase, EC 5.3.1.12
   galacturonate <=> D-Tagaturonate  (cytosol)
   Genes: SDW38246.1

11. 2,5-dioxopentanoate:NADP+ 5-oxidoreductase, EC 1.2.1.26, 1.2.1.3
   H2O + NADP + 2,5-Dioxopentanoate => NADPH + 2-Oxoglutarate + 2 H+  (cytosol)
   Genes: SDW49783.1

12. D-altronate hydro-lyase (2-dehydro-3-deoxy-D-gluconate-forming), EC 4.2.1.7
   D-Altronate => H2O + 2-keto-3-deoxygluconate  (cytosol)
   Genes: SDW21460.1

13. D-Mannonate:NAD+ 5-oxidoreductase, EC 1.1.1.57
   D-Mannonate + NAD <=> D-Fructuronate + NADH + H+  (cytosol)
   Genes: SDW22339.1

14. D-glucuronate aldose-ketose-isomerase, EC 5.3.1.12
   Glucuronate <=> D-Fructuronate  (cytosol)
   Genes: SDW38246.1

15. D-mannonate hydro-lyase, EC 4.2.1.8
   D-Mannonate => H2O + 2-keto-3-deoxygluconate  (cytosol)
   Genes: SDW22295.1 or SDW39570.1

16. L-lyxose aldose-ketose-isomerase, EC 5.3.1.-
   L-Lyxulose <=> L-Lyxose  (cytosol)
   Genes: SDX22364.1

17. UTP:alpha-D-glucose-1-phosphate uridylyltransferase, EC 2.7.7.9
   UTP + Glucose-1-phosphate => PPi + UDP-glucose  (cytosol)

18. UDP-glucose:NAD+ 6-oxidoreductase, EC 1.1.1.22
   UDP-glucose + H2O + 2 NAD <=> UDPglucuronate + 2 NADH + 3 H+  (cytosol)
   Genes: SDW17984.1

Genes: SDW17984.1, SDW39659.1, SDX12002.1, SDX11967.1, SDX21551.1, SDX12070.1, SDW39610.1, SDW38246.1, SDW38287.1, SDW49783.1, SDW21460.1, SDW22339.1, SDW22295.1, SDW39570.1, SDX22364.1

Subsystem: Pentose and glucuronate interconversions